EMBL GEMs Photobacterium damselae subsp damselae KC Na 1: Inorganic Ion Transport and Metabolism
Organism: Photobacterium damselae subsp damselae KC Na 1
35 reactions and 39 genes.
The model file names no subsystems; reactions are grouped by the subsystem or pathway that their identifiers have in BiGG, VMH, KEGG or MetaCyc, so a group may be only a fragment of its pathway.

reaction | equation | compartment | EC | gene rule | PMID
Arsenate reductase | Arsenate + 2 Reduced glutathione → Arsenite + Oxidized glutathione + H2O | cytosol | 1.20.4.1 | WP_086367380.1 | -
Calcium / sodium antiporter (1:1) | Calcium [cytosol] + Sodium [periplasm] ⇌ Sodium [cytosol] + Calcium [periplasm] | several | - | WP_005303686.1 | -
Chloride transport out via proton antiport (2:1) (periplasm) | H+ [cytosol] + 2 Chloride [periplasm] → 2 Chloride [cytosol] + H+ [periplasm] | several | - | WP_005301302.1 | -
Cobalt (Co+2) ABC transporter (periplasm) | ATP [cytosol] + Co2+ [cytosol] + H2O [cytosol] → ADP [cytosol] + H+ [cytosol] + Phosphate [cytosol] + Co2+ [periplasm] | several | - | WP_086367179.1 | -
Copper (Cu+2) ABC transporter (periplasm) | ATP [cytosol] + Cu2+ [cytosol] + H2O [cytosol] → ADP [cytosol] + H+ [cytosol] + Phosphate [cytosol] + Cu2+ [periplasm] | several | 3.6.3.4 | WP_086367179.1 | -
Cyanide sulfurtransferase (periplasmic) | Hydrogen cyanide + Thiosulfate → H+ + Sulfite + Thiocyanate | periplasm | 2.8.1.1 | WP_086366291.1 or WP_086367165.1 | -
Iron (II) transport via ABC system (periplasm) | ATP [cytosol] + H2O [cytosol] + Fe2+ [periplasm] → ADP [cytosol] + Fe2+ [cytosol] + H+ [cytosol] + Phosphate [cytosol] | several | - | WP_069530383.1 | -
Iron (II) transport in via proton symport (periplasm) | Fe2+ [periplasm] + H+ [periplasm] → Fe2+ [cytosol] + H+ [cytosol] | several | - | WP_086368051.1 | -
Iron (III) transport via ABC system (periplasm to cytoplasm) | ATP [cytosol] + H2O [cytosol] + Fe3+ [periplasm] → ADP [cytosol] + Fe3+ [cytosol] + H+ [cytosol] + Phosphate [cytosol] | several | 3.6.3.30 | WP_065171762.1 and WP_086367517.1 and WP_086367854.1 | -
Fe-enterobactin transport via ABC system (periplasm) | ATP [cytosol] + H2O [cytosol] + Fe-enterobactin [periplasm] → ADP [cytosol] + Fe-enterobactin [cytosol] + H+ [cytosol] + Phosphate [cytosol] | several | 3.6.3.34 | - | -
Fe-enterobactin reduction (Fe(III)-unloading) | 2 Fe-enterobactin + Reduced riboflavin → 2 Enterochelin + 2 Fe2+ + 2 H+ + Riboflavin | cytosol | - | - | -
Glycosyl transferase | Enterochelin + UDPglucose → H+ + UDP + Enterobactin monoglycosylated | cytosol | - | - | -
Glycosyl transferase | UDPglucose + Enterobactin monoglycosylated → H+ + UDP + Salmochelin-S4 | cytosol | - | - | -
Enterochelin transport (secretion periplasm) | Enterochelin [periplasm] + H+ [periplasm] → H+ [cytosol] + Enterochelin [extracellular space] | several | - | WP_086366326.1 | -
Mercury (Hg+2) ABC transporter (periplasm) | ATP [cytosol] + H2O [cytosol] + Hg2+ [cytosol] → ADP [cytosol] + H+ [cytosol] + Phosphate [cytosol] + Hg2+ [periplasm] | several | - | WP_086367179.1 | -
Molybdate transport via ABC system (periplasm) | ATP [cytosol] + H2O [cytosol] + Molybdate [periplasm] → ADP [cytosol] + H+ [cytosol] + Molybdate [cytosol] + Phosphate [cytosol] | several | 3.6.3.29 | WP_086367895.1 and WP_086367995.1 and WP_086367996.1 | -
Nitrious oxide transport (diffusion) | Nitrous oxide [periplasm] ⇌ Nitrous oxide [cytosol] | several | - | none (spontaneous) | -
Sodium proton antiporter (H:NA is 1.5) (periplasm) | 2 Sodium [cytosol] + 3 H+ [periplasm] → 3 H+ [cytosol] + 2 Sodium [periplasm] | several | - | WP_086367242.1 | -
Sodium proton antiporter (H:NA is 2) (periplasm) | Sodium [cytosol] + 2 H+ [periplasm] → 2 H+ [cytosol] + Sodium [periplasm] | several | - | WP_086366388.1 | -
Sodium transport out via proton antiport (cytoplasm to periplasm) | Sodium [cytosol] + H+ [periplasm] → H+ [cytosol] + Sodium [periplasm] | several | - | WP_086366816.1 or WP_086366850.1 or WP_086367580.1 or WP_086367695.1 or WP_086368106.1 | -
Ammonia reversible transport (periplasm) | Ammonium [periplasm] ⇌ Ammonium [cytosol] | several | - | none (spontaneous) | -
Nickle (Ni+2) ABC transporter (periplasm) | ATP [cytosol] + H2O [cytosol] + Nickel [cytosol] → ADP [cytosol] + H+ [cytosol] + Phosphate [cytosol] + Nickel [periplasm] | several | 3.6.3.24 | WP_086367179.1 | -
Nitrite transport in via proton symport, reversible (periplasm) | H+ [periplasm] + Nitrite [periplasm] ⇌ H+ [cytosol] + Nitrite [cytosol] | several | - | WP_086368245.1 | -
NO transport (diffusion) | Nitric oxide [periplasm] ⇌ Nitric oxide [cytosol] | several | - | none (spontaneous) | -
O2 transport via diffusion (periplasm) | O2 [periplasm] ⇌ O2 [cytosol] | several | - | none (spontaneous) | -
Phosphate transport via ABC system (uptake, periplasm) | ATP [cytosol] + H2O [cytosol] + Phosphate [periplasm] → ADP [cytosol] + H+ [cytosol] + 2 Phosphate [cytosol] | several | 3.6.3.27 | WP_005300843.1 and WP_086366472.1 and WP_086366475.1 and WP_086366476.1 | -
Salmochelin S4 transport secretion periplasm | H+ [periplasm] + Salmochelin-S4 [periplasm] → H+ [cytosol] + Salmochelin-S4 [extracellular space] | several | - | - | -
Sulfate transport in via proton symport (periplasm to cytoplasm) | H+ [periplasm] + Sulfate [periplasm] → H+ [cytosol] + Sulfate [cytosol] | several | - | WP_086367390.1 | -
Sulfate transport via ABC system (periplasm) | ATP [cytosol] + H2O [cytosol] + Sulfate [periplasm] → ADP [cytosol] + H+ [cytosol] + Phosphate [cytosol] + Sulfate [cytosol] | several | 3.6.3.25 | WP_086367895.1 and WP_086367995.1 and WP_086367996.1 | -
Cadmium (Cd+2) ABC transporter (periplasm) | ATP [cytosol] + Cadmium [cytosol] + H2O [cytosol] → ADP [cytosol] + H+ [cytosol] + Phosphate [cytosol] + Cadmium [periplasm] | several | 3.6.3.46 | WP_086367179.1 | -
Cadmium (+2) transport in via permease (no H+) | Cadmium [periplasm] → Cadmium [cytosol] | several | - | - | -
Potassium transport in via proton symport (periplasm) | H+ [periplasm] + Potassium [periplasm] → H+ [cytosol] + Potassium [cytosol] | several | - | WP_005302158.1 or WP_086368169.1 or WP_099050453.1 or (WP_005298742.1 and WP_005302158.1) or (WP_005302158.1 and WP_068968461.1) or (WP_005298742.1 and WP_005302158.1 and WP_068968461.1) | -
Potassium transport out via proton antiport (periplasm) | Potassium [cytosol] + H+ [periplasm] → H+ [cytosol] + Potassium [periplasm] | several | - | WP_086366620.1 or WP_086366816.1 or WP_086366850.1 or WP_086367600.1 or WP_086367695.1 or WP_086368232.1 | -
Zinc (Zn+2) ABC transporter, efflux (periplasm) | ATP [cytosol] + H2O [cytosol] + Zinc [cytosol] → ADP [cytosol] + H+ [cytosol] + Phosphate [cytosol] + Zinc [periplasm] | several | 3.6.3.5 | WP_086367179.1 | -
Zinc (Zn+2) transport via ABC system (periplasm) | ATP [cytosol] + H2O [cytosol] + Zinc [periplasm] → ADP [cytosol] + H+ [cytosol] + Phosphate [cytosol] + Zinc [cytosol] | several | 3.6.3.5 | WP_065170235.1 and WP_065170236.1 and WP_086366634.1 | -